# Microbial metabolism in diverse environments - Mycobacteroides immunogenum (part 2 of 3)
KEGG pathway miz01120
Organism: Mycobacteroides immunogenum (Prokaryotes > Bacteria > Actinomycetota > Mycobacteroides)
Projected from a reference pathway through KEGG orthologs, so not all of it need apply to this organism.

Further reactions
D-Glycerate <=> 2-Phospho-D-glycerate. D-Glycerate + ATP <=> 2-Phospho-D-glycerate + ADP (R08572, EC 2.7.1.165). Catalysed by glycerate 2-kinase: BAB75_10645.
2-Phospho-D-glycerate <=> Phosphoenolpyruvate. 2-Phospho-D-glycerate <=> Phosphoenolpyruvate + H2O (R00658, EC 4.2.1.11). Catalysed by enolase 1/2/3: BAB75_02070, BAB75_06180.
2-(1,2-Epoxy-1,2-dihydrophenyl)acetyl-CoA <=> 2-Oxepin-2(3H)-ylideneacetyl-CoA (R09837, EC 5.3.3.18). Catalysed by 2-(1,2-epoxy-1,2-dihydrophenyl)acetyl-CoA isomerase: BAB75_17520.
3-Oxo-5,6-dehydrosuberyl-CoA <=> 5-Carboxy-2-pentenoyl-CoA. 3-Oxo-5,6-dehydrosuberyl-CoA + CoA <=> 5-Carboxy-2-pentenoyl-CoA + Acetyl-CoA (R09839, EC 2.3.1.223). Catalysed by 2-(1,2-epoxy-1,2-dihydrophenyl)acetyl-CoA isomerase: BAB75_17520.
5-Carboxy-2-pentenoyl-CoA <=> (3S)-3-Hydroxyadipyl-CoA. 5-Carboxy-2-pentenoyl-CoA + H2O <=> (3S)-3-Hydroxyadipyl-CoA (R06942, EC 4.2.1.17). Catalysed by enoyl-CoA hydratase: BAB75_06470, BAB75_14815, BAB75_18125; 3-hydroxyacyl-CoA dehydrogenase / enoyl-CoA hydratase / 3-hydroxybutyryl-CoA epimerase: BAB75_04755.
(3S)-3-Hydroxyadipyl-CoA <=> 3-Oxoadipyl-CoA. (3S)-3-Hydroxyadipyl-CoA + NAD+ <=> 3-Oxoadipyl-CoA + NADH + H+ (R06941, EC 1.1.1.157, 1.1.1.35). Catalysed by 3-hydroxybutyryl-CoA dehydrogenase: BAB75_04455, BAB75_23485; 3-hydroxyacyl-CoA dehydrogenase / enoyl-CoA hydratase / 3-hydroxybutyryl-CoA epimerase: BAB75_04755.
3-Oxoadipyl-CoA <=> Succinyl-CoA. Succinyl-CoA + Acetyl-CoA <=> CoA + 3-Oxoadipyl-CoA (R00829, EC 2.3.1.16). Catalysed by acetyl-CoA acyltransferase: BAB75_03615, BAB75_03680, BAB75_02415, BAB75_05340, BAB75_10050, BAB75_18875.
Acetate <=> Acetyl-CoA. ATP + Acetate + CoA <=> AMP + Diphosphate + Acetyl-CoA (R00235, EC 6.2.1.1). Catalysed by acetyl-CoA synthetase: BAB75_02675.
10-Formyltetrahydrofolate <=> 5,10-Methenyltetrahydrofolate. 5,10-Methenyltetrahydrofolate + H2O <=> 10-Formyltetrahydrofolate + H+ (R01655, EC 3.5.4.9). Catalysed by methylenetetrahydrofolate dehydrogenase (NADP+) / methenyltetrahydrofolate cyclohydrolase: BAB75_21090.
5,10-Methenyltetrahydrofolate <=> 5,10-Methylenetetrahydrofolate. 5,10-Methylenetetrahydrofolate + NADP+ <=> 5,10-Methenyltetrahydrofolate + NADPH (R01220, EC 1.5.1.5). Catalysed by methylenetetrahydrofolate dehydrogenase (NADP+) / methenyltetrahydrofolate cyclohydrolase: BAB75_21090.
5,10-Methylenetetrahydrofolate <=> 5-Methyltetrahydrofolate. 5-Methyltetrahydrofolate + NAD+ <=> 5,10-Methylenetetrahydrofolate + NADH + H+ (R07168, EC 1.5.1.54). Catalysed by methylenetetrahydrofolate reductase (NADH): BAB75_10830.
Cadaverine <=> 5-Aminopentanal. Cadaverine + 2-Oxoglutarate <=> 5-Aminopentanal + L-Glutamate (R12214, EC 2.6.1.82). Catalysed by putrescine aminotransferase: BAB75_12175.
Maleic acid <=> Fumarate (R01087, EC 5.2.1.1). Catalysed by maleate isomerase: BAB75_25065.
3-Oxopropanoate <=> Acetyl-CoA. 3-Oxopropanoate + CoA + NAD+ <=> Acetyl-CoA + CO2 + NADH + H+ (R00705, EC 1.2.1.18, 1.2.1.27). Catalysed by malonate-semialdehyde dehydrogenase (acetylating) / methylmalonate-semialdehyde dehydrogenase: BAB75_06490.
3-Oxopropanoate <=> Acetyl-CoA. 3-Oxopropanoate + CoA + NADP+ <=> Acetyl-CoA + CO2 + NADPH + H+ (R00706, EC 1.2.1.18). Catalysed by malonate-semialdehyde dehydrogenase (acetylating) / methylmalonate-semialdehyde dehydrogenase: BAB75_06490.
D-Fructose 6-phosphate <=> D-Fructose 1,6-bisphosphate. ATP + D-Fructose 6-phosphate <=> ADP + D-Fructose 1,6-bisphosphate (R00756, EC 2.7.1.11). Catalysed by ATP-dependent phosphofructokinase / diphosphate-dependent phosphofructokinase: BAB75_17775.
Nitrite <=> Ammonia. Ammonia + 3 NAD+ + 2 H2O <=> Nitrite + 3 NADH + 3 H+ (R00787, EC 1.7.1.15). Catalysed by nitrite reductase (NADH) large subunit: BAB75_20155; nitrite reductase (NADH) small subunit: BAB75_20150.
Thiosulfate <=> Tetrathionate. 2 Thiosulfate + Decylubiquinone <=> Tetrathionate + Decylubiquinol (R07177, EC 1.8.5.2). Catalysed by thiosulfate dehydrogenase (quinone): BAB75_26730; thiosulfate dehydrogenase (quinone) large subunit: BAB75_10135.
Acetaldehyde <=> Acetate. Acetaldehyde + NAD+ + H2O <=> Acetate + NADH + H+ (R00710, EC 1.2.1.3). Catalysed by aldehyde dehydrogenase (NAD+): BAB75_06635, BAB75_12775, BAB75_20785, BAB75_21615, BAB75_25370, BAB75_25980.
Acetaldehyde <=> Acetate. Acetaldehyde + NADP+ + H2O <=> Acetate + NADPH + H+ (R00711, EC 1.2.1.-). Catalysed by aldehyde dehydrogenase: BAB75_05210, BAB75_15075.
Glycolate <=> Glyoxylate. Glycolate + Oxygen <=> Glyoxylate + Hydrogen peroxide (R00475, EC 1.1.3.15). Catalysed by glycolate dehydrogenase FAD-linked subunit: BAB75_07525.
Glycolate <=> Glyoxylate. Glycolate + Acceptor <=> Glyoxylate + Reduced acceptor (R00476, EC 1.1.99.14). Catalysed by glycolate dehydrogenase FAD-linked subunit: BAB75_07525.
(S)-Malate <=> Glyoxylate. (S)-Malate + CoA <=> Acetyl-CoA + H2O + Glyoxylate (R00472, EC 2.3.3.9). Catalysed by malate synthase: BAB75_12970.
Pyruvate <=> Phosphoenolpyruvate. ATP + Pyruvate <=> ADP + Phosphoenolpyruvate (R00200, EC 2.7.1.40). Catalysed by pyruvate kinase: BAB75_14360.
Phosphoenolpyruvate <=> Enolpyruvoyl-2-diphospho-5'-guanosine. Phosphoenolpyruvate + GTP <=> Enolpyruvoyl-2-diphospho-5'-guanosine + Diphosphate (R12646, EC 2.7.7.105). Catalysed by 2-phospho-L-lactate/phosphoenolpyruvate guanylyltransferase: BAB75_17560.
Enolpyruvoyl-2-diphospho-5'-guanosine + 7,8-Didemethyl-8-hydroxy-5-deazariboflavin <=> Dehydro coenzyme F420-0. Enolpyruvoyl-2-diphospho-5'-guanosine + 7,8-Didemethyl-8-hydroxy-5-deazariboflavin <=> GMP + Dehydro coenzyme F420-0 (R12648, EC 2.7.8.28). Catalysed by LPPG:FO 2-phospho-L-lactate transferase: BAB75_20515.
Dehydro coenzyme F420-0 <=> Coenzyme F420-0. Coenzyme F420-0 + FMN <=> Dehydro coenzyme F420-0 + Reduced FMN (R12720, EC 1.3.8.17). Catalysed by dehydro coenzyme F420 reductase / coenzyme F420-0:L-glutamate ligase / coenzyme F420-1:gamma-L-glutamate ligase: BAB75_20520.
Pyruvate <=> Acetyl-CoA. Pyruvate + CoA + NAD+ <=> Acetyl-CoA + CO2 + NADH + H+ (R00209, EC 1.2.1.104). Catalysed by pyruvate dehydrogenase E1 component: BAB75_10145; dihydrolipoyl dehydrogenase: BAB75_23650; pyruvate dehydrogenase E2 component (dihydrolipoyllysine-residue acetyltransferase): BAB75_10590.
Succinate semialdehyde <=> Succinate. Succinate semialdehyde + NAD+ + H2O <=> Succinate + NADH + H+ (R00713, EC 1.2.1.16). Catalysed by succinate-semialdehyde dehydrogenase / glutarate-semialdehyde dehydrogenase: BAB75_18940, BAB75_24105, BAB75_24740, BAB75_25090.
Succinate semialdehyde <=> Succinate. Succinate semialdehyde + NADP+ + H2O <=> Succinate + NADPH + H+ (R00714, EC 1.2.1.16, 1.2.1.79). Catalysed by succinate-semialdehyde dehydrogenase / glutarate-semialdehyde dehydrogenase: BAB75_18940, BAB75_24105, BAB75_24740, BAB75_25090.
(S)-3-Hydroxybutanoyl-CoA <=> Acetoacetyl-CoA. (S)-3-Hydroxybutanoyl-CoA + NADP+ <=> Acetoacetyl-CoA + NADPH + H+ (R01976, EC 1.1.1.157). Catalysed by 3-hydroxybutyryl-CoA dehydrogenase: BAB75_04455, BAB75_23485.
Oxaloacetate <=> Phosphoenolpyruvate. GTP + Oxaloacetate <=> GDP + Phosphoenolpyruvate + CO2 (R00431, EC 4.1.1.32). Catalysed by phosphoenolpyruvate carboxykinase (GTP): BAB75_25425.
Oxaloacetate <=> Phosphoenolpyruvate. ITP + Oxaloacetate <=> IDP + Phosphoenolpyruvate + CO2 (R00726, EC 4.1.1.32). Catalysed by phosphoenolpyruvate carboxykinase (GTP): BAB75_25425.
L-Glutamate <=> L-Glutamine. 2 L-Glutamate + NADP+ <=> L-Glutamine + 2-Oxoglutarate + NADPH + H+ (R00114, EC 1.4.1.13). Catalysed by glutamate synthase (NADPH) large chain: BAB75_00745, BAB75_13395; glutamate synthase (NADPH) small chain: gltD.
L-Glutamate <=> 2-Oxoglutarate. L-Glutamate + NAD+ + H2O <=> 2-Oxoglutarate + Ammonia + NADH + H+ (R00243, EC 1.4.1.2, 1.4.1.3). Catalysed by glutamate dehydrogenase (NAD(P)+): BAB75_21610; glutamate dehydrogenase: BAB75_08485.
2-Oxoglutarate <=> Succinyl-CoA. 2-Oxoglutarate + CoA + NAD+ <=> Succinyl-CoA + CO2 + NADH + H+ (R08549, EC 1.2.1.105). Catalysed by dihydrolipoyl dehydrogenase: BAB75_23650; multifunctional 2-oxoglutarate metabolism enzyme: BAB75_07455.
L-Glutamate <=> 4-Aminobutanoate. L-Glutamate <=> 4-Aminobutanoate + CO2 (R00261, EC 4.1.1.15). Catalysed by glutamate decarboxylase: BAB75_21325.
4-Aminobutanoate <=> Succinate semialdehyde. 4-Aminobutanoate + 2-Oxoglutarate <=> Succinate semialdehyde + L-Glutamate (R01648, EC 2.6.1.19). Catalysed by 4-aminobutyrate aminotransferase: BAB75_25085; 4-aminobutyrate aminotransferase / (S)-3-amino-2-methylpropionate transaminase / 5-aminovalerate transaminase: BAB75_04620, BAB75_24100.
L-Glutamate <=> L-Glutamyl-tRNA(Glu). tRNA(Glu) + L-Glutamate + ATP <=> L-Glutamyl-tRNA(Glu) + Diphosphate + AMP (R05578, EC 6.1.1.17). Catalysed by glutamyl-tRNA synthetase: BAB75_01775, BAB75_17615.
L-Glutamyl-tRNA(Glu) <=> (S)-4-Amino-5-oxopentanoate. L-Glutamyl-tRNA(Glu) + NADPH + H+ <=> (S)-4-Amino-5-oxopentanoate + tRNA(Glu) + NADP+ (R04109, EC 1.2.1.70). Catalysed by glutamyl-tRNA reductase: BAB75_22685.
(S)-4-Amino-5-oxopentanoate <=> 5-Aminolevulinate. 5-Aminolevulinate <=> (S)-4-Amino-5-oxopentanoate (R02272, EC 5.4.3.8). Catalysed by glutamate-1-semialdehyde 2,1-aminomutase: BAB75_14310, BAB75_15495, BAB75_22615.
5-Aminolevulinate <=> Porphobilinogen. 2 5-Aminolevulinate <=> Porphobilinogen + 2 H2O (R00036, EC 4.2.1.24). Catalysed by porphobilinogen synthase: BAB75_22670.
Porphobilinogen <=> Hydroxymethylbilane. 4 Porphobilinogen + H2O <=> Hydroxymethylbilane + 4 Ammonia (R00084, EC 2.5.1.61). Catalysed by hydroxymethylbilane synthase: BAB75_22680.
Hydroxymethylbilane <=> Uroporphyrinogen III. Hydroxymethylbilane <=> Uroporphyrinogen III + H2O (R03165, EC 4.2.1.75). Catalysed by uroporphyrinogen-III synthase: BAB75_20145; uroporphyrinogen III methyltransferase / synthase: BAB75_22675.
Uroporphyrinogen III <=> Precorrin 2. 2 S-Adenosyl-L-methionine + Uroporphyrinogen III <=> 2 S-Adenosyl-L-homocysteine + Precorrin 2 (R03194, EC 2.1.1.107). Catalysed by uroporphyrin-III C-methyltransferase / precorrin-2 dehydrogenase / sirohydrochlorin ferrochelatase: BAB75_16875; uroporphyrinogen III methyltransferase / synthase: BAB75_22675.
Precorrin 2 <=> Sirohydrochlorin. Precorrin 2 + NAD+ <=> Sirohydrochlorin + NADH + H+ (R03947, EC 1.3.1.76). Catalysed by uroporphyrin-III C-methyltransferase / precorrin-2 dehydrogenase / sirohydrochlorin ferrochelatase: BAB75_16875.
Isocitrate <=> Glyoxylate. Isocitrate <=> Succinate + Glyoxylate (R00479, EC 4.1.3.1). Catalysed by isocitrate/methylisocitrate lyase: BAB75_23490.
3-Phospho-D-glycerate <=> 3-Phosphonooxypyruvate. 3-Phospho-D-glycerate + NAD+ <=> 3-Phosphonooxypyruvate + NADH + H+ (R01513, EC 1.1.1.95). Catalysed by D-3-phosphoglycerate dehydrogenase / 2-oxoglutarate reductase: BAB75_17645.
D-Fructose 6-phosphate <=> D-Fructose 1,6-bisphosphate. Diphosphate + D-Fructose 6-phosphate <=> Orthophosphate + D-Fructose 1,6-bisphosphate (R00764, EC 2.7.1.90). Catalysed by ATP-dependent phosphofructokinase / diphosphate-dependent phosphofructokinase: BAB75_17775.
D-Ribose 5-phosphate <=> 5-Phospho-alpha-D-ribose 1-diphosphate. ATP + D-Ribose 5-phosphate <=> AMP + 5-Phospho-alpha-D-ribose 1-diphosphate (R01049, EC 2.7.6.1). Catalysed by ribose-phosphate pyrophosphokinase: BAB75_06090.
Hydrogen sulfide + O-Acetyl-L-serine <=> Acetate + L-Cysteine. O-Acetyl-L-serine + Hydrogen sulfide <=> L-Cysteine + Acetate (R00897, EC 2.5.1.47). Catalysed by cysteine synthase: BAB75_02565.
L-Serine <=> 5,10-Methylenetetrahydromethanopterin. L-Serine + 5,6,7,8-Tetrahydromethanopterin <=> 5,10-Methylenetetrahydromethanopterin + Glycine + H2O (R09099, EC 2.1.2.1). Catalysed by glycine hydroxymethyltransferase: BAB75_06720.
2-Phospho-D-glycerate <=> 3-Phospho-D-glycerate (R01518, EC 5.4.2.11). Catalysed by 2,3-bisphosphoglycerate-dependent phosphoglycerate mutase: BAB75_23160.
alpha-D-Glucose 6-phosphate <=> beta-D-Fructose 6-phosphate (R02740, EC 5.3.1.9). Catalysed by glucose-6-phosphate isomerase: BAB75_05605.
4-Hydroxybenzoate <=> Phenol. 4-Hydroxybenzoate <=> Phenol + CO2 (R01238, EC 4.1.1.61). Catalysed by vanillate/4-hydroxybenzoate decarboxylase subunit C: BAB75_13905, BAB75_20610; flavin prenyltransferase: BAB75_13910, BAB75_13985, BAB75_20615.
Formate <=> CO2. Formate + NAD+ <=> H+ + CO2 + NADH (R00519, EC 1.17.1.9). Catalysed by formate dehydrogenase: BAB75_05325, BAB75_24915.
2,3-Dihydroxybenzoate <=> Catechol. 2,3-Dihydroxybenzoate <=> Catechol + CO2 (R00821, EC 4.1.1.46). Catalysed by 2,3-dihydroxybenzoate decarboxylase: BAB75_13940.
3-Hydroxybenzoate <=> 2,5-Dihydroxybenzoate. 3-Hydroxybenzoate + Oxygen + NADH + H+ <=> 2,5-Dihydroxybenzoate + NAD+ + H2O (R02589, EC 1.14.13.24). Catalysed by 3-hydroxybenzoate 6-monooxygenase: BAB75_01975.
2,3-Dihydroxytoluene <=> 2-Hydroxy-6-keto-2,4-heptadienoate. 2,3-Dihydroxytoluene + Oxygen <=> 2-Hydroxy-6-keto-2,4-heptadienoate (R04089, EC 1.13.11.2). Catalysed by catechol 2,3-dioxygenase: BAB75_22750.
S-(Hydroxymethyl)glutathione <=> S-Formylglutathione. S-(Hydroxymethyl)glutathione + NAD+ <=> S-Formylglutathione + NADH + H+ (R06983, EC 1.1.1.284). Catalysed by S-(hydroxymethyl)glutathione dehydrogenase / alcohol dehydrogenase: BAB75_25760.
Methylamine <=> N-Methyl-L-glutamate. Methylamine + L-Glutamate <=> Ammonia + N-Methyl-L-glutamate (R01586, EC 2.1.1.21). Catalysed by methylamine---glutamate N-methyltransferase subunit C: BAB75_26800.
3-Hydroxybenzaldehyde <=> 3-Hydroxybenzoate. 3-Hydroxybenzaldehyde + NAD+ + H2O <=> 3-Hydroxybenzoate + NADH + H+ (R07667, EC 1.2.1.28). Catalysed by benzaldehyde dehydrogenase (NAD): BAB75_13900.
4-Hydroxybenzaldehyde <=> 4-Hydroxybenzoate. 4-Hydroxybenzaldehyde + NAD+ + H2O <=> 4-Hydroxybenzoate + NADH + H+ (R01293, EC 1.2.1.28). Catalysed by benzaldehyde dehydrogenase (NAD): BAB75_13900.
D-Gluconic acid <=> 6-Phospho-D-gluconate. ATP + D-Gluconic acid <=> ADP + 6-Phospho-D-gluconate (R01737, EC 2.7.1.12). Catalysed by gluconokinase: BAB75_20690.
L-Aspartate 4-semialdehyde <=> (2S,4S)-4-Hydroxy-2,3,4,5-tetrahydrodipicolinate. L-Aspartate 4-semialdehyde + Pyruvate <=> (2S,4S)-4-Hydroxy-2,3,4,5-tetrahydrodipicolinate + H2O (R10147, EC 4.3.3.7). Catalysed by 4-hydroxy-tetrahydrodipicolinate synthase: BAB75_05580, BAB75_16595.
L-2,4-Diaminobutanoate <=> 1,3-Diaminopropane. L-2,4-Diaminobutanoate <=> 1,3-Diaminopropane + CO2 (R07650, EC 4.1.1.86). Catalysed by L-2,4-diaminobutyrate decarboxylase: BAB75_09105.
Ectoine <=> 5-Hydroxyectoine. Ectoine + 2-Oxoglutarate + Oxygen <=> 5-Hydroxyectoine + Succinate + CO2 (R08050, EC 1.14.11.55). Catalysed by ectoine hydroxylase: BAB75_12095.
3-Hydroxypimeloyl-CoA <=> 3-Oxopimeloyl-CoA. 3-Hydroxypimeloyl-CoA + NAD+ <=> 3-Oxopimeloyl-CoA + NADH + H+ (R05305, EC 1.1.1.35). Catalysed by 3-hydroxyacyl-CoA dehydrogenase / enoyl-CoA hydratase / 3-hydroxybutyryl-CoA epimerase: BAB75_04755.
3-Oxopimeloyl-CoA <=> Glutaryl-CoA. 3-Oxopimeloyl-CoA + CoA <=> Glutaryl-CoA + Acetyl-CoA (R05586, EC 2.3.1.16). Catalysed by acetyl-CoA acyltransferase: BAB75_03615, BAB75_03680, BAB75_02415, BAB75_05340, BAB75_10050, BAB75_18875.
Urate <=> 5-Hydroxyisourate. Urate + Oxygen + H2O <=> 5-Hydroxyisourate + Hydrogen peroxide (R02106, EC 1.7.3.3). Catalysed by urate oxidase: BAB75_15845.
5-Hydroxyisourate <=> 5-Hydroxy-2-oxo-4-ureido-2,5-dihydro-1H-imidazole-5-carboxylate. 5-Hydroxyisourate + H2O <=> 5-Hydroxy-2-oxo-4-ureido-2,5-dihydro-1H-imidazole-5-carboxylate (R06601, EC 3.5.2.17). Catalysed by 5-hydroxyisourate hydrolase: BAB75_15850.
5-Hydroxy-2-oxo-4-ureido-2,5-dihydro-1H-imidazole-5-carboxylate <=> (S)-Allantoin. 5-Hydroxy-2-oxo-4-ureido-2,5-dihydro-1H-imidazole-5-carboxylate <=> (S)-Allantoin + CO2 (R06604, EC 4.1.1.97). Catalysed by 2-oxo-4-hydroxy-4-carboxy-5-ureidoimidazoline decarboxylase: BAB75_03170, BAB75_15855.
(S)-Allantoin <=> Allantoate. (S)-Allantoin + H2O <=> Allantoate (R02425, EC 3.5.2.5). Catalysed by allantoinase: BAB75_15875.
Allantoate <=> (S)-Ureidoglycolate + Urea. Allantoate + H2O <=> (S)-Ureidoglycolate + Urea (R02422, EC 3.5.3.4). Catalysed by allantoicase: BAB75_15900.
Urea <=> HCO3- + Ammonia. Urea + 2 H2O <=> HCO3- + 2 Ammonia (R13420, EC 3.5.1.5). Catalysed by urease subunit alpha: BAB75_13050; urease subunit beta: BAB75_13045; urease subunit gamma: BAB75_13040.
Ammonia <=> L-Glutamine. ATP + L-Glutamate + Ammonia <=> ADP + Orthophosphate + L-Glutamine (R00253, EC 6.3.1.2). Catalysed by glutamine synthetase: BAB75_10480, BAB75_10535, BAB75_20245.
(S)-Allantoin <=> (R)(-)-Allantoin (R03925, EC 5.1.99.3). Catalysed by allantoin racemase: BAB75_15870.
1,3,7-Trimethyluric acid <=> 3,6,8-Trimethylallantoin. 1,3,7-Trimethyluric acid + Oxygen + 2 H2O <=> 3,6,8-Trimethylallantoin + CO2 + Hydrogen peroxide (R07981, EC 1.7.3.3). Catalysed by urate oxidase: BAB75_15845.
Acrylic acid <=> Acrylamide. Acrylic acid + Ammonia <=> Acrylamide + H2O (R05551, EC 3.5.1.4). Catalysed by amidase: BAB75_03235, BAB75_04255, BAB75_05345, BAB75_07290, BAB75_09050, BAB75_11690.
3'-Phosphoadenylyl sulfate <=> Adenylyl sulfate. 3'-Phosphoadenylyl sulfate + H2O <=> Adenylyl sulfate + Orthophosphate (R00508, EC 3.1.3.7). Catalysed by 3'(2'), 5'-bisphosphate nucleotidase: BAB75_11335; bifunctional oligoribonuclease and PAP phosphatase NrnA: BAB75_16800.
O-Succinyl-L-homoserine + Hydrogen sulfide <=> L-Homocysteine + Succinate (R01288, EC 2.5.1.48, 2.5.1.-). Catalysed by cystathionine gamma-synthase: BAB75_06530; O-succinylhomoserine sulfhydrylase: BAB75_24290.
Hydrogen sulfide <=> Polysulfide. n Hydrogen sulfide + n Quinone <=> Polysulfide + n Hydroquinone (R10152, EC 1.8.5.4). Catalysed by sulfide:quinone oxidoreductase: BAB75_26745.
3-Oxoadipate <=> 3-Oxoadipyl-CoA. Succinyl-CoA + 3-Oxoadipate <=> Succinate + 3-Oxoadipyl-CoA (R02990, EC 2.8.3.6). Catalysed by 3-oxoadipate CoA-transferase, alpha subunit: BAB75_27040; 3-oxoadipate CoA-transferase, beta subunit: BAB75_27045.
Thiosulfate <=> Sulfite. Thiosulfate + Cyanide ion <=> Sulfite + Thiocyanate (R01931, EC 2.8.1.1). Catalysed by thiosulfate/3-mercaptopyruvate sulfurtransferase: BAB75_00645, BAB75_04360, BAB75_20825.
D-Glucose 1-phosphate <=> UDP-glucose. UTP + D-Glucose 1-phosphate <=> Diphosphate + UDP-glucose (R00289, EC 2.7.7.9). Catalysed by UTP--glucose-1-phosphate uridylyltransferase: BAB75_05790.
UDP-glucose <=> UDP-glucuronate. UDP-glucose + H2O + 2 NAD+ <=> UDP-glucuronate + 2 NADH + 2 H+ (R00286, EC 1.1.1.22). Catalysed by UDPglucose 6-dehydrogenase: BAB75_24595.
O-Phospho-L-serine <=> L-Serine. O-Phospho-L-serine + H2O <=> L-Serine + Orthophosphate (R00582, EC 3.1.3.3). Catalysed by phosphoserine phosphatase: BAB75_18155.
Ethanol <=> Acetaldehyde. Ethanol + NADP+ <=> Acetaldehyde + NADPH + H+ (R00746, EC 1.1.1.2). Catalysed by alcohol dehydrogenase (NADP+): BAB75_18215.
Ethanol <=> Acetaldehyde. Ethanol + NAD+ <=> Acetaldehyde + NADH + H+ (R00754, EC 1.1.1.1). Catalysed by S-(hydroxymethyl)glutathione dehydrogenase / alcohol dehydrogenase: BAB75_25760.
D-Fructose 1-phosphate <=> Glycerone phosphate. D-Fructose 1-phosphate <=> Glycerone phosphate + D-Glyceraldehyde (R02568, EC 4.1.2.13). Catalysed by fructose-bisphosphate aldolase, class II: BAB75_24405.
beta-D-Glucose <=> beta-D-Glucose 6-phosphate. Polyphosphate + beta-D-Glucose <=> Polyphosphate + beta-D-Glucose 6-phosphate (R02187, EC 2.7.1.63). Catalysed by polyphosphate glucokinase: BAB75_16190.
alpha-D-Glucose <=> alpha-D-Glucose 6-phosphate. Polyphosphate + alpha-D-Glucose <=> Polyphosphate + alpha-D-Glucose 6-phosphate (R02189, EC 2.7.1.63). Catalysed by polyphosphate glucokinase: BAB75_16190.
D-Glucose 1-phosphate <=> alpha-D-Glucose 6-phosphate (R00959, EC 5.4.2.2). Catalysed by phosphoglucomutase: BAB75_18850.
Butanal <=> Butanoyl-CoA. Butanal + CoA + NAD+ <=> Butanoyl-CoA + NADH + H+ (R01172, EC 1.2.1.10). Catalysed by acetaldehyde dehydrogenase: BAB75_03745, BAB75_13815.
Benzoyl phosphate <=> Benzoate. Benzoyl phosphate + H2O <=> Benzoate + Orthophosphate (R01421, EC 3.6.1.7). Catalysed by acylphosphatase: BAB75_17355.
Cholesterol <=> Cholest-4-en-3-one. Cholesterol + Oxygen <=> Cholest-4-en-3-one + Hydrogen peroxide (R01459, EC 1.1.3.6). Catalysed by cholesterol oxidase: BAB75_06700, BAB75_20775, BAB75_21235.
Cholest-4-en-3-one <=> Delta4-Dafachronic acid. Cholest-4-en-3-one + 6 Reduced ferredoxin + 6 H+ + 3 Oxygen <=> Delta4-Dafachronic acid + 6 Oxidized ferredoxin + 4 H2O (R11357, EC 1.14.15.29). Catalysed by cholest-4-en-3-one 26-monooxygenase: BAB75_00800, BAB75_03675, BAB75_03685, BAB75_06600.
Delta4-Dafachronic acid <=> (25S)-3-Oxocholest-4-en-26-oyl-CoA. ATP + Delta4-Dafachronic acid + CoA <=> AMP + Diphosphate + (25S)-3-Oxocholest-4-en-26-oyl-CoA (R10770, EC 6.2.1.42). Catalysed by 3-oxocholest-4-en-26-oate---CoA ligase: BAB75_20730, BAB75_22885, BAB75_23830.
(25S)-3-Oxocholest-4-en-26-oyl-CoA <=> 3-Oxocholest-4,24-dien-26-oyl-CoA. (25S)-3-Oxocholest-4-en-26-oyl-CoA + Acceptor <=> 3-Oxocholest-4,24-dien-26-oyl-CoA + Reduced acceptor (R13463, EC 1.3.99.-). Catalysed by 3-oxocholest-4-en-26-oyl-CoA dehydrogenase alpha subunit: BAB75_23805; 3-oxocholest-4-en-26-oyl-CoA dehydrogenase beta subunit: BAB75_23810.
(25R)-3-Oxocholest-4-en-26-oate <=> (25R)-3-Oxocholest-4-en-26-oyl-CoA. (25R)-3-Oxocholest-4-en-26-oate + ATP + CoA <=> (25R)-3-Oxocholest-4-en-26-oyl-CoA + AMP + Diphosphate (R13461, EC 6.2.1.42). Catalysed by 3-oxocholest-4-en-26-oate---CoA ligase: BAB75_20730, BAB75_22885, BAB75_23830.
Pyridoxine <=> Pyridoxal. Pyridoxine + NADP+ <=> Pyridoxal + NADPH + H+ (R01708, EC 1.1.1.65). Catalysed by pyridoxine 4-dehydrogenase: BAB75_08440.
Pyridoxamine <=> Pyridoxal. Pyridoxamine + H2O + Oxygen <=> Pyridoxal + Ammonia + Hydrogen peroxide (R01710, EC 1.4.3.5). Catalysed by pyridoxamine 5'-phosphate oxidase: BAB75_05020, BAB75_21860.
Pyridoxine <=> Pyridoxal. Pyridoxine + Oxygen <=> Pyridoxal + Hydrogen peroxide (R01711, EC 1.4.3.5). Catalysed by pyridoxamine 5'-phosphate oxidase: BAB75_05020, BAB75_21860.
L-Homoserine <=> O-Phospho-L-homoserine. ATP + L-Homoserine <=> ADP + O-Phospho-L-homoserine (R01771, EC 2.7.1.39). Catalysed by homoserine kinase: BAB75_07760.
O-Phospho-L-homoserine <=> L-Threonine. O-Phospho-L-homoserine + H2O <=> L-Threonine + Orthophosphate (R01466, EC 4.2.3.1). Catalysed by threonine synthase: BAB75_07755.
L-Homoserine <=> L-Aspartate 4-semialdehyde. L-Homoserine + NAD+ <=> L-Aspartate 4-semialdehyde + NADH + H+ (R01773, EC 1.1.1.3). Catalysed by homoserine dehydrogenase: BAB75_07750.
L-Homoserine <=> L-Aspartate 4-semialdehyde. L-Homoserine + NADP+ <=> L-Aspartate 4-semialdehyde + NADPH + H+ (R01775, EC 1.1.1.3). Catalysed by homoserine dehydrogenase: BAB75_07750.
L-Homoserine <=> O-Succinyl-L-homoserine. Succinyl-CoA + L-Homoserine <=> CoA + O-Succinyl-L-homoserine (R01777, EC 2.3.1.46). Catalysed by homoserine O-acetyltransferase/O-succinyltransferase: BAB75_21070.
Androstenedione <=> Androsta-1,4-diene-3,17-dione. Androstenedione + Acceptor <=> Androsta-1,4-diene-3,17-dione + Reduced acceptor (R09884, EC 1.3.99.4). Catalysed by 3-oxosteroid 1-dehydrogenase: BAB75_00695, BAB75_03730.
Androsta-1,4-diene-3,17-dione <=> 9alpha-Hydroxyandrosta-1,4-diene-3,17-dione. Androsta-1,4-diene-3,17-dione + 2 Reduced ferredoxin + 2 H+ + Oxygen <=> 9alpha-Hydroxyandrosta-1,4-diene-3,17-dione + 2 Oxidized ferredoxin + H2O (R09860, EC 1.14.15.30). Catalysed by 3-ketosteroid 9alpha-monooxygenase subunit A: BAB75_00690, BAB75_20635, BAB75_23955; 3-ketosteroid 9alpha-monooxygenase subunit B: BAB75_03530, BAB75_22365.
3-Hydroxy-9,10-secoandrosta-1,3,5(10)-triene-9,17-dione <=> 3,4-Dihydroxy-9,10-secoandrosta-1,3,5(10)-triene-9,17-dione. 3-Hydroxy-9,10-secoandrosta-1,3,5(10)-triene-9,17-dione + Reduced FMN + Oxygen <=> 3,4-Dihydroxy-9,10-secoandrosta-1,3,5(10)-triene-9,17-dione + FMN + H2O (R09819, EC 1.14.14.12). Catalysed by 3-hydroxy-9,10-secoandrosta-1,3,5(10)-triene-9,17-dione monooxygenase: BAB75_00665, BAB75_02085, BAB75_03535.
